One subsystem of Path2Models BMID000000142163, a genome-scale metabolic model of Turneriella parva (strain ATCC BAA-1111 / DSM 21527 / NCTC 11395 / H): 14 reactions and 11 genes.
The model assigns no subsystems; reactions are grouped by the KEGG pathway of their KEGG reaction, so a group may be only a fragment of its pathway. Arrows are two-way because the pipeline did not curate directions.

- H(+) + hydrogen peroxide + Iminoaspartate ⇌ dioxygen + L-aspartate(1-) in the intracellular. L-aspartate:oxygen oxidoreductase (EC 1.4.3.16), encoded by Turpa_3753.
- H(+) + H(+) + Iminoaspartate + NADPH ⇌ L-aspartate(1-) + NADP(+) in the intracellular. L-aspartate:NADP+ oxidoreductase (deaminating) (EC 1.4.1.21), encoded by Turpa_3753.
- H(+) + H(+) + NADH(2-) + Iminoaspartate ⇌ L-aspartate(1-) + NAD(+) in the intracellular. L-aspartate:NAD+ oxidoreductase (deaminating) (EC 1.4.1.21), encoded by Turpa_3753.
- H(+) + diphosphate(3-) + AMP + NAD(+) ⇌ NH4(+) + ATP + deamido-NAD(2-) in the intracellular. deamido-NAD+:ammonia ligase (AMP-forming) (EC 6.3.1.5, 6.3.5.1), encoded by Turpa_3129.
- H(+) + nicotinate beta-D-ribonucleotide + ATP ⇌ diphosphate(3-) + deamido-NAD(2-) in the intracellular. ATP:nicotinamide-nucleotide adenylyltransferase (EC 2.7.7.1, 2.7.7.18), encoded by Turpa_2729.
- H2O + ATP + deamido-NAD(2-) + L-glutamine zwitterion ⇌ H(+) + diphosphate(3-) + AMP + NAD(+) + L-glutamate in the intracellular. Deamido-NAD+:L-glutamine amido-ligase (AMP-forming) (EC 6.3.1.5, 6.3.5.1), encoded by Turpa_3129.
- H(+) + ATP + beta-nicotinamide D-ribonucleotide ⇌ diphosphate(3-) + NAD(+) in the intracellular. ATP:nicotinamide-nucleotide adenylyltransferase (EC 2.7.7.1, 2.7.7.18), encoded by Turpa_2729.
- H(+) + NADP(+) + ADP ⇌ ATP + NAD(+) in the intracellular. ATP:NAD+ 2'-phosphotransferase (EC 2.7.1.23), encoded by Turpa_3843 or Turpa_0248 or Turpa_3791 or Turpa_3792 or Turpa_3793.
- NADPH + NAD(+) ⇌ NADH(2-) + NADP(+) in the intracellular. NADPH:NAD+ oxidoreductase (EC 1.6.1.1, 1.6.1.2), encoded by Turpa_0248 or Turpa_3791 or Turpa_3792 or Turpa_3793 or Turpa_3843.
- Iminoaspartate + glycerone phosphate ⇌ 2 H2O + quinolinate(2-) + phosphate in the intracellular. glycerone phosphate:iminosuccinate alkyltransferase (cyclizing) (EC 2.5.1.72), encoded by Turpa_2894.
- nicotinate beta-D-ribonucleotide + H2O ⇌ beta-D-ribosylnicotinate + phosphate in the intracellular. Nicotinate D-ribonucleotide phosphohydrolase (EC 3.1.3.5), encoded by Turpa_2931.
- H(+) + nicotinate + alpha-D-ribose 1-phosphate(2-) ⇌ beta-D-ribosylnicotinate + phosphate in the intracellular. Nicotinate D-ribonucleoside:orthophosphate ribosyltransferase (EC 2.4.2.1), encoded by Turpa_3923.
- H2O + beta-nicotinamide D-ribonucleotide ⇌ beta-nicotinamide D-riboside + phosphate in the intracellular. Nicotinamide ribonucleotide phosphohydrolase (EC 3.1.3.5), encoded by Turpa_2931.
- H(+) + nicotinamide + alpha-D-ribose 1-phosphate(2-) ⇌ beta-nicotinamide D-riboside + phosphate in the intracellular. N-Ribosylnicotinamide:orthophosphate ribosyltransferase (EC 2.4.2.1), encoded by Turpa_3923.

Subsystem: Nicotinate and nicotinamide metabolism